Cardiolipin Biosynthesis CL(a-15:0/16:0/17:0/i-19:0) (SMP0314640)

Organism: Mus musculus
Category: Metabolite Pathway / Metabolic

Description:
Cardiolipin (CL) is an important component of the inner mitochondrial membrane where it constitutes about 20% of the total lipid composition. It is essential for the optimal function of numerous enzymes that are involved in mitochondrial energy metabolism (Wikipedia). Cardiolipin biosynthesis occurs mainly in the mitochondria, but there also exists an alternative synthesis route for CDP-diacylglycerol that takes place in the endoplasmic reticulum. This second route may supplement this pathway. All membrane-localized enzymes are coloured dark green in the image. First, dihydroxyacetone phosphate (or glycerone phosphate) from glycolysis is used by the cytosolic enzyme glycerol-3-phosphate dehydrogenase [NAD(+)] to synthesize sn-glycerol 3-phosphate. Second, the mitochondrial outer membrane enzyme glycerol-3-phosphate acyltransferase esterifies an acyl-group to the sn-1 position of sn-glycerol 3-phosphate to form 1-acyl-sn-glycerol 3-phosphate (lysophosphatidic acid or LPA). Third, the enzyme 1-acyl-sn-glycerol-3-phosphate acyltransferase converts LPA into phosphatidic acid (PA or 1,2-diacyl-sn-glycerol 3-phosphate) by esterifying an acyl-group to the sn-2 position of the glycerol backbone. PA is then transferred to the inner mitochondrial membrane to continue cardiolipin synthesis. Fourth, magnesium-dependent phosphatidate cytidylyltransferase catalyzes the conversion of PA into CDP-diacylglycerol. Fifth, CDP-diacylglycerol--glycerol-3-phosphate 3-phosphatidyltransferase synthesizes phosphatidylglycerophosphate (PGP). Sixth, phosphatidylglycerophosphatase and protein-tyrosine phosphatase dephosphorylates PGP to form phosphatidylglycerol (PG). Last, cardiolipin synthase catalyzes the synthesis of cardiolipin by transferring a phosphatidyl group from a second CDP-diacylglycerol to PG. It requires a divalent metal cation cofactor.

Reactions among these elements:
1. Dihydroxyacetone phosphate + NADH => Glycerol 3-phosphate + NAD; catalyst: Glycerol-3-phosphate dehydrogenase [NAD(+)], cytoplasmic (Gpd1)

Proteins:
Glycerol-3-phosphate dehydrogenase [NAD(+)], cytoplasmic (Gpd1, P13707); Glycerol-3-phosphate dehydrogenase [NAD(+)], cytoplasmic (Gpd1, Q5DTS5); 1-Acyl-sn-glycerol-3-phosphate acyltransferase epsilon (Agpat5, Q9D1E8); 1-acyl-sn-glycerol-3-phosphate acyltransferase epsilon (Agpat5, Q8CGN6); Phosphatidate cytidylyltransferase 2 (Cds2, Q99L43); Phosphatidate cytidylyltransferase 2 (Cds2, Q6NSU1); CDP-diacylglycerol--glycerol-3-phosphate 3-phosphatidyltransferase, mitochondrial (Pgs1, Q8BHF7); CDP-diacylglycerol--glycerol-3-phosphate 3-phosphatidyltransferase, mitochondrial (Pgs1, Q8R4R7); Phosphatidylglycerophosphatase and protein-tyrosine phosphatase 1 (Ptpmt1, Q66GT5); Phosphatidylglycerophosphatase and protein-tyrosine phosphatase 1 (Ptpmt1, Q9D622); Glycerol-3-phosphate acyltransferase; Cardiolipin synthase

Genes in the diagram:
Gpam, Crls1

Metabolites:
Anteisopentadecanoyl-CoA; Coenzyme A; Cytidine monophosphate; Cytidine triphosphate; Dihydroxyacetone phosphate; Glycerol 3-phosphate; Hydrogen Ion; NAD; NADH; PG(16:0/16:0); Phosphate; Pyrophosphate; Water

References:
PMID 3027100, PMID 3755721, PMID 3015943, PMID 1721057, PMID 16682971, PMID 16141072